One subsystem of Path2Models BMID000000140294, a genome-scale metabolic model of Rhodomicrobium vannielii (strain ATCC 17100 / ATH 3.1.1 / DSM 162 / LMG 4299): 8 reactions and 20 genes.
The model assigns no subsystems; reactions are grouped by the KEGG pathway of their KEGG reaction, so a group may be only a fragment of its pathway. Arrows are two-way because the pipeline did not curate directions.

1. reduced ferredoxin:acetylene oxidoreductase (ATP-hydrolysing), EC 1.18.6.1
   2 H(+) + reduced ferredoxin + H2O + ATP + acetylene ⇌ oxidized ferredoxin + ADP + phosphate + ethene  (intracellular)
   Genes: Rvan_0514 or Rvan_0516 or Rvan_1126 or Rvan_1953 or Rvan_1954 or Rvan_1955 or Rvan_3360 or Rvan_3361 or Rvan_3362 or Rvan_3363 or Rvan_3556 or Rvan_3558 or Rvan_3589 or Rvan_3590 or Rvan_3591

2. trans-3-Chloro-2-propene-1-ol:NAD+ oxidoreductase, EC 1.1.1.1
   H(+) + NADH(2-) + trans-3-Chloroallyl aldehyde ⇌ 3-chloroprop-2-en-1-ol + NAD(+)  (intracellular)
   Genes: Rvan_0682 or Rvan_1029

3. cis-3-chloro-2-propene-1-ol:NAD+ oxidoreductase, EC 1.1.1.1
   H(+) + NADH(2-) + cis-3-Chloroallyl aldehyde ⇌ cis-3-chloroprop-2-en-1-ol + NAD(+)  (intracellular)
   Genes: Rvan_0682 or Rvan_1029

4. Chloroacetaldehyde:NAD+ oxidoreductase, EC 1.2.1.-, 1.2.1.3
   2 H(+) + NADH(2-) + chloroacetate ⇌ chloroacetaldehyde + H2O + NAD(+)  (intracellular)
   Genes: Rvan_1827 or Rvan_2307

5. 2-chloroethanol:cytochrome c oxidoreductase, EC 1.1.2.8
   2 H(+) + chloroacetaldehyde + 2 ferrocytochrome c ⇌ 2 ferricytochrome c + 2-chloroethanol  (intracellular)
   Genes: Rvan_1822

6. 2-chloroethanol:cytochrome c oxidoreductase, EC 1.1.2.7
   2 H(+) + 2 a reduced cytochrome cL + chloroacetaldehyde ⇌ 2-chloroethanol + 2 Cytochrome cL  (intracellular)
   Genes: Rvan_1822

7. R05237, EC 1.2.1.3
   H2O + trans-3-Chloroallyl aldehyde ⇌ 2 H(+) + 3-chloroacrylate  (intracellular)
   Genes: Rvan_1827 or Rvan_2307

8. R05238, EC 1.2.1.3
   H2O + cis-3-Chloroallyl aldehyde ⇌ 2 H(+) + cis-3-Chloroacrylic acid  (intracellular)
   Genes: Rvan_1827 or Rvan_2307

Subsystem: Chloroalkane and chloroalkene degradation